One subsystem of KBase model GCF_001553605.1, a genome-scale metabolic model of Desulfovibrio fairfieldensis: 11 reactions and 6 genes.
The model file names no subsystems; reactions are grouped by the subsystem or pathway that their identifiers have in BiGG, VMH, KEGG or MetaCyc, so a group may be only a fragment of its pathway.

- 2-Oxoglutarate + L-Tyrosine ⇌ L-Glutamate + p-hydroxyphenylpyruvate in the cytosol. L-Tyrosine:2-oxoglutarate aminotransferase (EC 2.6.1.1, 2.6.1.5, 2.6.1.57), encoded by (AXF13_RS13335 and AXF13_RS05300 and AXF13_RS12630 and AXF13_RS10415) or AXF13_RS12630 or AXF13_RS10700.
- 4-Hydroxybenzoate + Farnesylfarnesylgeraniol → PPi + H+ + 3-Octaprenyl-4-hydroxybenzoate in the cytosol. all-trans-octaprenyl-diphosphate:4-hydroxybenzoate 3-octaprenyltransferase (EC 2.5.1.-, 2.5.1.39), no gene assigned.
- H+ + 3-Octaprenyl-4-hydroxybenzoate → CO2 + 2-Octaprenylphenol in the cytosol. 3-octaprenyl-4-hydroxybenzoate carboxy-lyase (EC 4.1.1.-), encoded by AXF13_RS14505.
- SHCHC → H2O + Succinylbenzoate in the cytosol. (1R,6R)-6-hydroxy-2-succinylcyclohexa-2,4-diene-1-carboxylate hydrolyase (2-succinylbenzoate-forming) (EC 4.2.1.113), no gene assigned.
- ATP + CoA + Succinylbenzoate → PPi + AMP + H+ + Succinylbenzoyl-CoA in the cytosol. O-Succinylbenzoate:CoA ligase (AMP-forming) (EC 6.2.1.26), no gene assigned.
- Succinylbenzoyl-CoA → CoA + 1-4-Dihydroxy-2-naphthoate in the cytosol. O-Succinylbenzoyl-CoA 1,4-dihydroxy-2-naphthoate-lyase (EC 4.1.3.36), no gene assigned.
- S-Adenosyl-L-methionine + 2-Octaprenyl-6-hydroxyphenol → S-Adenosyl-homocysteine + H+ + 2-Octaprenyl-6-methoxyphenol in the cytosol. S-adenosyl-L-methionine:3-(all-trans-octaprenyl)benzene-1,2-diol 2-O-methyltransferase (EC 2.1.1.222), no gene assigned.
- S-Adenosyl-L-methionine + 2-Octaprenyl-6-methoxy-1,4-benzoquinone → S-Adenosyl-homocysteine + H+ + 2-Octaprenyl-3-methyl-6-methoxy-1,4-benzoquinone in the cytosol. rxn03397_c0 (EC 2.1.1.201), no gene assigned.
- NADPH + O2 + H+ + 2-Octaprenyl-3-methyl-6-methoxy-1,4-benzoquinone → H2O + NADP + 2-Octaprenyl-3-methyl-5-hydroxy-6-methoxy-1,4-benzoquinone in the cytosol. 2-Octaprenyl-3-methyl-6-methoxy-1,4-benzoquinone ,NADPH2:oxygen oxidoreductase (EC 1.14.13.-), no gene assigned.
- S-Adenosyl-L-methionine + 2-Octaprenyl-3-methyl-5-hydroxy-6-methoxy-1,4-benzoquinone → S-Adenosyl-homocysteine + H+ + Ubiquinone-8 in the cytosol. 3-demethylubiquinone-9 3-o-methyltransferase (EC 2.1.1.64), no gene assigned.
- Chorismate → Isochorismate in the cytosol. Chorismate hydroxymutase (EC 5.4.4.2, 5.4.99.6), no gene assigned.

Subsystem: Ubiquinone and other terpenoid-quinone biosynthesis